Citrate cycle (TCA cycle) in an organism or community that the file does not name
Subsystem of Unconfirmed_Organism:___SEED_model (rprops/Ramlibacter--CW), a genome-scale metabolic model of an organism or community that the file does not name. It holds 10 reactions and 8 genes.
The model file names no subsystems; reactions are grouped by the subsystem or pathway that their identifiers have in BiGG, VMH, KEGG or MetaCyc, so a group may be only a fragment of its pathway.

- NAD + L-Malate ⇌ NADH + Oxaloacetate + H+ in the cytosol_0. (S)-malate:NAD+ oxidoreductase (EC 1.1.1.299, 1.1.1.37), encoded by Ga0182890_11196 or Ga0182890_106188 or Ga0182890_106188.
- H2O + Acetyl-CoA + Oxaloacetate → CoA + H+ + Citrate in the cytosol_0. acetyl CoA oxaloacetate C acetyltransferase thioester hydrolysing (EC 2.3.3.1, 2.3.3.16, 2.3.3.3), encoded by Ga0182890_10428.
- Citrate ⇌ H2O + cis-Aconitate in the cytosol_0. citrate hydro lyase cis aconitate forming (EC 4.2.1.3, 4.2.1.4), encoded by Ga0182890_106124 and unknown gene.
- Isocitrate ⇌ H2O + cis-Aconitate in the cytosol_0. isocitrate hydro lyase cis aconitate forming (EC 4.2.1.3), encoded by unknown gene and Ga0182890_106124.
- ATP + CoA + Succinate ⇌ ADP + Phosphate + Succinyl-CoA in the cytosol_0. Succinate:CoA ligase (ADP-forming) (EC 6.2.1.5), encoded by unknown gene and Ga0182890_106209.
- Succinyl-CoA + Dihydrolipoamide ⇌ CoA + S-Succinyldihydrolipoamide in the cytosol_0. succinyl-CoA:enzyme N6-(dihydrolipoyl)lysine S-succinyltransferase (EC 2.3.1.61), encoded by Ga0182890_10792.
- Lipoamide + 3-Carboxy-1-hydroxypropyl-ThPP ⇌ TPP + S-Succinyldihydrolipoamide in the cytosol_0. 3-Carboxy-1-hydroxypropyl-ThPP:lipoamde (EC 1.2.4.2), encoded by Ga0182890_10791.
- 2-Oxoglutarate + TPP + H+ → CO2 + 3-Carboxy-1-hydroxypropyl-ThPP in the cytosol_0. 2-Oxoglutarate:Thiamin diphosphate 2-oxidoreductase(decarboxylating (EC 1.2.4.2), encoded by Ga0182890_10791.
- NADP + Isocitrate ⇌ NADPH + H+ + Oxalosuccinate in the cytosol_0. Isocitrate:NADP+ oxidoreductase (decarboxylating) (EC 1.1.1.42), encoded by Ga0182890_12345.
- H+ + Oxalosuccinate → CO2 + 2-Oxoglutarate in the cytosol_0. oxalosuccinate carboxy lyase 2 oxoglutarate forming (EC 1.1.1.42, 4.1.1.-), encoded by Ga0182890_12345.